Folate biosynthesis - Halobacterium salinarum NRC-34001
KEGG pathway hanr00790
Organism: Halobacterium salinarum NRC-34001 (Prokaryotes > Archaea > Methanobacteriota > Halobacterium)
Genes are placed on KEGG's reference pathway by orthology. The organism may not use every step.
Class: Metabolism > Metabolism of cofactors and vitamins

Molybdenum cofactor biosynthesis, GTP => molybdenum cofactor (module M00880, complete in this genome)
1. GTP => (8S)-3',8-Cyclo-7,8-dihydroguanosine 5'-triphosphate. GTP + S-Adenosyl-L-methionine + Reduced acceptor <=> (8S)-3',8-Cyclo-7,8-dihydroguanosine 5'-triphosphate + 5'-Deoxyadenosine + L-Methionine + Acceptor (R09394, EC 4.1.99.22). Catalysed by GTP 3',8-cyclase: moaA (LJ422_00405).
2. (8S)-3',8-Cyclo-7,8-dihydroguanosine 5'-triphosphate => Precursor Z. (8S)-3',8-Cyclo-7,8-dihydroguanosine 5'-triphosphate + H2O <=> Precursor Z + Diphosphate (R11372, EC 4.6.1.17). Catalysed by cyclic pyranopterin monophosphate synthase: moaC (LJ422_05220).
3. Precursor Z => Molybdopterin. Precursor Z + 2 Thiocarboxy-[sulfur-carrier protein] <=> Molybdopterin + 2 Sulfur-carrier protein (R09395, EC 2.8.1.12). Catalysed by molybdopterin synthase catalytic subunit: LJ422_00395.
4. Molybdopterin => Adenylated molybdopterin. ATP + Molybdopterin <=> Diphosphate + Adenylated molybdopterin (R09726, EC 2.7.7.75). Catalysed by molybdopterin adenylyltransferase: LJ422_07335.
5. Adenylated molybdopterin => Molybdoenzyme molybdenum cofactor. Adenylated molybdopterin + Molybdate <=> Molybdoenzyme molybdenum cofactor + AMP + H2O (R09735, EC 2.10.1.1). Catalysed by molybdopterin molybdotransferase: LJ422_00410, LJ422_00415.

Further reactions
  7,8-Dihydroneopterin 3'-triphosphate => 7,8-Dihydroneopterin. 7,8-Dihydroneopterin 3'-triphosphate + 3 H2O <=> 7,8-Dihydroneopterin + 3 Orthophosphate (R04620, EC 3.1.3.1). Catalysed by alkaline phosphatase: LJ422_11270.
  7,8-Dihydroneopterin => 6-(Hydroxymethyl)-7,8-dihydropterin. 7,8-Dihydroneopterin <=> Glycolaldehyde + 6-(Hydroxymethyl)-7,8-dihydropterin (R03504, EC 4.1.2.25). Catalysed by dihydroneopterin aldolase: LJ422_00590.
  6-(Hydroxymethyl)-7,8-dihydropterin => 6-Hydroxymethyl-7,8-dihydropterin diphosphate. ATP + 6-(Hydroxymethyl)-7,8-dihydropterin <=> AMP + 6-Hydroxymethyl-7,8-dihydropterin diphosphate (R03503, EC 2.7.6.3). Catalysed by 2-amino-4-hydroxy-6-hydroxymethyldihydropteridine diphosphokinase: LJ422_05485.
  6-(Hydroxymethyl)-7,8-dihydropterin => Dihydropteroate. 6-(Hydroxymethyl)-7,8-dihydropterin + 4-Aminobenzoate <=> Dihydropteroate + H2O (R03066, EC 2.5.1.15). Catalysed by dihydropteroate synthase: LJ422_05490; dihydrofolate synthase / dihydropteroate synthase: folP (LJ422_01740).
  6-Hydroxymethyl-7,8-dihydropterin diphosphate => Dihydropteroate. 6-Hydroxymethyl-7,8-dihydropterin diphosphate + 4-Aminobenzoate <=> Diphosphate + Dihydropteroate (R03067, EC 2.5.1.15). Catalysed by dihydropteroate synthase: LJ422_05490; dihydrofolate synthase / dihydropteroate synthase: folP.
  Dihydropteroate => Dihydrofolate. ATP + Dihydropteroate + L-Glutamate <=> ADP + Orthophosphate + Dihydrofolate (R02237, EC 6.3.2.12). Catalysed by dihydrofolate synthase / dihydropteroate synthase: folP.
  7,8-Dihydroneopterin 3'-triphosphate => 6-Carboxy-5,6,7,8-tetrahydropterin. 7,8-Dihydroneopterin 3'-triphosphate + H2O <=> 6-Carboxy-5,6,7,8-tetrahydropterin + Acetaldehyde + Triphosphate (R09959, EC 4.1.2.50). Catalysed by 6-pyruvoyltetrahydropterin/6-carboxytetrahydropterin synthase: LJ422_04200, LJ422_11290.
  6-Carboxy-5,6,7,8-tetrahydropterin => 7-Carboxy-7-carbaguanine. 6-Carboxy-5,6,7,8-tetrahydropterin <=> 7-Carboxy-7-carbaguanine + Ammonia (R10002, EC 4.3.99.3). Catalysed by 7-carboxy-7-deazaguanine synthase: LJ422_11285.
  7-Carboxy-7-carbaguanine => 7-Cyano-7-carbaguanine. 2 ATP + Ammonia + 7-Carboxy-7-carbaguanine <=> 2 AMP + 2 Diphosphate + 7-Cyano-7-carbaguanine (R09978, EC 6.3.4.20). Catalysed by 7-cyano-7-deazaguanine synthase: queC (LJ422_11280).
  7,8-Dihydroneopterin 3'-triphosphate => 6-Pyruvoyltetrahydropterin. 7,8-Dihydroneopterin 3'-triphosphate <=> 6-Pyruvoyltetrahydropterin + Triphosphate (R04286, EC 4.2.3.12). Catalysed by 6-pyruvoyltetrahydropterin/6-carboxytetrahydropterin synthase: LJ422_04200, LJ422_11290.
  GTP => 7,8-Dihydroneopterin 2',3'-cyclic phosphate. GTP + H2O <=> 7,8-Dihydroneopterin 2',3'-cyclic phosphate + Formate + Diphosphate (R10348, EC 3.5.4.39). Catalysed by GTP cyclohydrolase IV: mptA (LJ422_07650).
  4a-Hydroxytetrahydrobiopterin => Dihydrobiopterin. 4a-Hydroxytetrahydrobiopterin <=> Dihydrobiopterin + H2O (R04734, EC 4.2.1.96). Catalysed by 4a-hydroxytetrahydrobiopterin dehydratase: LJ422_07145.
  Molybdoenzyme molybdenum cofactor => Guanylyl molybdenum cofactor. Molybdoenzyme molybdenum cofactor + GTP <=> Guanylyl molybdenum cofactor + Diphosphate (R11581, EC 2.7.7.77). Catalysed by molybdenum cofactor guanylyltransferase: LJ422_03385.

Modules complete in this genome
  Molybdenum cofactor biosynthesis, GTP => molybdenum cofactor (M00880)
